Lactobacillus salivarius strain AH43348 (Tjmoutinho/Lactobacillus): Naphthalene degradation
Organism: Ligilactobacillus salivarius
7 reactions and 4 genes.
The model file names no subsystems; reactions are grouped by the subsystem or pathway that their identifiers have in BiGG, VMH, KEGG or MetaCyc, so a group may be only a fragment of its pathway.

1. rxn04723 (rxn04723_c), EC 1.2.1.-
   H2O + NAD + 3-Methylsalicylaldehyde <-> NADH + 2 H+ + 3-Methylsalicylate  (cytosol)
   Genes: 1624__SBML_DOTDSBML_DOT__peg_._2039

2. (2-naphthyl)methanol:NAD+ oxidoreductase (rxn04736_c), EC 1.1.1.1
   NAD + (2-Naphthyl)methanol <-> NADH + H+ + 2-Naphthaldehyde  (cytosol)
   Genes: 1624__SBML_DOTDSBML_DOT__peg_._1225 or 1624__SBML_DOTDSBML_DOT__peg_._1661 or 1624__SBML_DOTDSBML_DOT__peg_._1967

3. rxn04737 (rxn04737_c), EC 1.2.1.-
   H2O + NAD + 2-Naphthaldehyde <-> NADH + 2 H+ + 2-Naphthoic acid  (cytosol)
   Genes: 1624__SBML_DOTDSBML_DOT__peg_._2039

4. salicylaldehyde:NAD+ oxidoreductase (rxn02107_c), EC 1.2.1.-, 1.2.1.65
   H2O + NAD + Salicylaldehyde <-> NADH + 2 H+ + SALC  (cytosol)
   Genes: 1624__SBML_DOTDSBML_DOT__peg_._2039

5. 1-hydroxymethylnaphthalene:NAD+ oxidoreductase (rxn04726_c), EC 1.1.1.1
   NAD + 1-Naphthalenemethanol <-> NADH + H+ + 1-Naphthaldehyde  (cytosol)
   Genes: 1624__SBML_DOTDSBML_DOT__peg_._1225 or 1624__SBML_DOTDSBML_DOT__peg_._1661 or 1624__SBML_DOTDSBML_DOT__peg_._1967

6. rxn04727 (rxn04727_c), EC 1.2.1.-
   H2O + NAD + 1-Naphthaldehyde <-> NADH + 2 H+ + 1-Naphthoic acid  (cytosol)
   Genes: 1624__SBML_DOTDSBML_DOT__peg_._2039

7. rxn04744 (rxn04744_c), EC 1.2.1.-
   H2O + NAD + 4-Hydroxymethylsalicylaldehyde <-> NADH + 2 H+ + 4-Hydroxymethylsalicylate  (cytosol)
   Genes: 1624__SBML_DOTDSBML_DOT__peg_._2039